caffeoylglucarate biosynthesis in an organism or community that the file does not name
Subsystem of Oscillatoria-nigro-viridis (paromita98/RECONSTRUCTION-OF-GENOME-SCALE-METABOLIC-MODEL), a genome-scale metabolic model of an organism or community that the file does not name. It holds 6 reactions and 1 gene.

reaction | equation | compartment | EC | gene rule | PMID
rxn01182_c0: 4-Coumarate:CoA ligase (AMP-forming) | ATP + CoA + 4-Coumarate => PPi + H+ + AMP + 4-Coumaroyl-CoA | cytosol | 6.2.1.12 | NC_019729_1_6432846_6430240 | -
rxn01427_c0: Caffeate:CoA ligase (AMP-forming) | ATP + CoA + Caffeate => PPi + H+ + AMP + Caffeoyl-CoA | cytosol | 6.2.1.12 | NC_019729_1_6432846_6430240 | -
rxn01571_c0: Ferulate:CoA ligase (AMP-forming) | ATP + CoA + Ferulate => PPi + H+ + AMP + Feruloyl-CoA | cytosol | 6.2.1.12 | NC_019729_1_6432846_6430240 | -
rxn01590_c0: Sinapate:CoA ligase (AMP-forming) | ATP + CoA + Sinapate => PPi + H+ + AMP + Sinapoyl-CoA | cytosol | 6.2.1.12 | NC_019729_1_6432846_6430240 | -
rxn01613_c0: trans-Cinnamate:CoA ligase (AMP-forming) | ATP + CoA + (E)-Cinnamate => PPi + H+ + AMP + Cinnamoyl-CoA | cytosol | 6.2.1.12 | NC_019729_1_6432846_6430240 | -
rxn04437_c0: 4-coumarate:CoA ligase (AMP-forming) | ATP + CoA + 5-Hydroxyferulate => PPi + AMP + 5-Hydroxyferuloyl-CoA | cytosol | 6.2.1.12 | NC_019729_1_6432846_6430240 | -